AGORA2 Staphylococcus lugdunensis HKU09 01: Fructose and mannose metabolism
Organism: Staphylococcus lugdunensis HKU09 01
10 reactions and 11 genes.

reaction | equation | compartment | EC | gene rule | PMID
FBA2: D-Fructose 1-Phosphate D-Glyceraldehyde-3-Phosphate-Lyase | D-Fructose 1-phosphate <=> Dihydroxyacetone phosphate + D-Glyceraldehyde | cytosol | 4.1.2.13 | g.3016.peg.2363 | -
TRIOK: Triokinase | ATP + D-Glyceraldehyde => ADP + Glyceraldehyde 3-phosphate + H+ | cytosol | 2.7.1.28 | g.3016.peg.2394 or g.3016.peg.1356 | -
FK: Fucokinase | ATP + L-fucose => ADP + L-Fucose 1-phosphate + H+ | cytosol | 2.7.1.52 | g.3016.peg.1875 | -
HEX4: Hexokinase (D-Mannose:ATP) | ATP + D-Mannose => ADP + H+ + D-Mannose 6-phosphate | cytosol | 2.7.1.1, 2.7.1.7 | - | -
MAN6PI: Mannose-6-Phosphate Isomerase | D-Mannose 6-phosphate <=> D-Fructose 6-phosphate | cytosol | 5.3.1.8 | g.3016.peg.1806 or g.3016.peg.2209 | -
r0191: UTP:D-Fructose-6-Phosphate 1-Phosphotransferase | D-Fructose 6-phosphate + UTP => D-Fructose 1,6-bisphosphate + H+ + UDP | cytosol | - | g.3016.peg.1726 | -
PMANM: Phosphomannomutase | D-Mannose 1-phosphate <=> D-Mannose 6-phosphate | cytosol | 5.4.2.8 | g.3016.peg.1131 | -
SBTD_D2: D-Sorbitol Dehydrogenase (D-Fructose Producing) | NAD+ + D-glucitol => D-Fructose + H+ + NADH | cytosol | 1.1.1.14, 1.1.1.15 | g.3016.peg.1049 | -
HEX7: Hexokinase (D-Fructose:ATP) | ATP + D-Fructose => ADP + D-Fructose 6-phosphate + H+ | cytosol | 2.7.1.1, 2.7.1.4 | g.3016.peg.2436 | -
XYLI2: xylose isomerase | D-glucose <=> D-Fructose | cytosol | 5.3.1.5 | g.3016.peg.832 | -